Pathway: Chlorocyclohexane and chlorobenzene degradation - Rhizobium etli bv. phaseoli IE4803
KEGG pathway rep00361
Organism: Rhizobium etli bv. phaseoli IE4803 (Prokaryotes > Bacteria > Alphaproteobacteria > Rhizobium)
Genes are placed on KEGG's reference pathway by orthology. The organism may not use every step.
Class: Metabolism > Xenobiotics biodegradation and metabolism

[Reactions]
* 2-Chloromaleylacetate => 2-Maleylacetate. 2-Chloromaleylacetate + NADH <=> 2-Maleylacetate + NAD+ + Cl- (R05355, EC 1.3.1.32). Catalysed by maleylacetate reductase: IE4803_PC00119.
* Benzene-1,2,4-triol => 2-Maleylacetate. Benzene-1,2,4-triol + Oxygen <=> 2-Maleylacetate (R03891, EC 1.13.11.37). Catalysed by hydroxyquinol 1,2-dioxygenase: IE4803_PC00120.
* 2,5-Dichloro-4-oxohex-2-enedioate => 2-Chloro-3-oxoadipate. 2,5-Dichloro-4-oxohex-2-enedioate + 2 NADH + 2 H+ <=> 2-Chloro-3-oxoadipate + Hydrochloric acid + 2 NAD+ (R06848, EC 1.3.1.32). Catalysed by maleylacetate reductase: IE4803_PC00119.
* Chloroacetic acid => Glycolate. Chloroacetic acid + H2O <=> Glycolate + Hydrochloric acid (R05287, EC 3.8.1.2, 3.8.1.3). Catalysed by 2-haloacid dehalogenase: IE4803_PC00357, IE4803_PC00585, IE4803_PC00589; haloacetate dehalogenase: IE4803_PC00271.
* 4-Chlorocatechol => 3-Chloro-cis,cis-muconate. 4-Chlorocatechol + Oxygen <=> 3-Chloro-cis,cis-muconate (R04258, EC 1.13.11.1). Catalysed by catechol 1,2-dioxygenase: IE4803_CH01949.
* 4-Chlorocatechol => 5-Chloro-2-hydroxymuconic semialdehyde. 4-Chlorocatechol + Oxygen <=> 5-Chloro-2-hydroxymuconic semialdehyde (R05406, EC 1.13.11.2). Catalysed by catechol 2,3-dioxygenase: IE4803_CH01262.
* Tetrachlorocatechol => Tetrachloro-cis,cis-muconate. Tetrachlorocatechol + Oxygen <=> Tetrachloro-cis,cis-muconate (R09134, EC 1.13.11.1). Catalysed by catechol 1,2-dioxygenase: IE4803_CH01949.
* 2,3,5-Trichloromaleylacetate => 2,4-Dichloro-3-oxoadipate. 2,3,5-Trichloromaleylacetate + 2 NADH + 2 H+ <=> 2,4-Dichloro-3-oxoadipate + 2 NAD+ + Hydrochloric acid (R09137, EC 1.3.1.32). Catalysed by maleylacetate reductase: IE4803_PC00119.
* 2,3,5-Trichloromaleylacetate => 2,4-Dichloro-3-oxoadipate. 2,3,5-Trichloromaleylacetate + 2 NADPH + 2 H+ <=> 2,4-Dichloro-3-oxoadipate + 2 NADP+ + Hydrochloric acid (R09138, EC 1.3.1.32). Catalysed by maleylacetate reductase: IE4803_PC00119.
